B_fragilis_HM_712 (behzadk/ParaGEM): Energy Metabolism
Organism: an organism or community that the file does not name
4 reactions and 4 genes.
The model file names no subsystems; reactions are grouped by the subsystem or pathway that their identifiers have in BiGG, VMH, KEGG or MetaCyc, so a group may be only a fragment of its pathway.

reaction | equation | compartment | EC | gene rule | PMID
Ferredoxin NADPH linked hydrogenase | 2 H2 + NADP+ + Ferredoxin (oxidized form 4:2) ⇌ 3 H+ + NADPH + Ferredoxin (reduced form 4:2) | cytosol | - | - | -
Rubredoxin oxidoreductase | NADH + 2 Rubredoxin oxidized → H+ + NAD+ + 2 Rubredoxin reduced | cytosol | - | (EIY42488_1 and EIY53325_1) or (EIY45476_1 and EIY53325_1) | -
Cytochrome b Cytochrome c electron transfer | Ferrocytochrome c C42H53FeN8O6S2 + Ferricytochrome c ⇌ Ferricytochrome b + Ferrocytochrome C | cytosol | - | EIY47384_1 | -
Cytochrome b Menaquinone oxidoreductase | Menaquinol 8 [cytosol] + 2 Ferricytochrome b [cytosol] → Menaquinone 8 [cytosol] + 2 H+ [periplasm] + 2 Ferrocytochrome c C42H53FeN8O6S2 [cytosol] | several | - | - | -